A KEGG organism pathway
Organism: Microbulbifer sp. CNSA002 (Prokaryotes > Bacteria > other Gammaproteobacteria > Microbulbifer)
Projected from a reference pathway through KEGG orthologs, so not all of it need apply to this organism.
Only part of this genome's gene assignments is listed here.

Reaction sequence 1:
(1) Pantothenate => D-4'-Phosphopantothenate. ATP + Pantothenate <=> ADP + D-4'-Phosphopantothenate (R03018, EC 2.7.1.33). Catalysed by type III pantothenate kinase: ACG1BZ_02535.
(2) D-4'-Phosphopantothenate => (R)-4'-Phosphopantothenoyl-L-cysteine. CTP + D-4'-Phosphopantothenate + L-Cysteine <=> CMP + Diphosphate + (R)-4'-Phosphopantothenoyl-L-cysteine (R04231, EC 6.3.2.5). Catalysed by phosphopantothenoylcysteine decarboxylase / phosphopantothenate---cysteine ligase: coaBC (ACG1BZ_22875).
(3) (R)-4'-Phosphopantothenoyl-L-cysteine => Pantetheine 4'-phosphate. (R)-4'-Phosphopantothenoyl-L-cysteine <=> Pantetheine 4'-phosphate + CO2 (R03269, EC 4.1.1.36). Catalysed by phosphopantothenoylcysteine decarboxylase / phosphopantothenate---cysteine ligase: coaBC.
(4) Pantetheine 4'-phosphate <=> Dephospho-CoA. ATP + Pantetheine 4'-phosphate <=> Diphosphate + Dephospho-CoA (R03035, EC 2.7.7.3). Catalysed by pantetheine-phosphate adenylyltransferase: coaD (ACG1BZ_22830).
(5) Dephospho-CoA => CoA. ATP + Dephospho-CoA <=> ADP + CoA (R00130, EC 2.7.1.24). Catalysed by dephospho-CoA kinase: coaE (ACG1BZ_17900).

Reaction sequence 2 (genes listed for only part of it):
(1) L-Valine <=> 3-Methyl-2-oxobutanoic acid. L-Valine + 2-Oxoglutarate <=> 3-Methyl-2-oxobutanoic acid + L-Glutamate (R01214, EC 2.6.1.42). Catalysed by branched-chain amino acid aminotransferase: ACG1BZ_03350, ACG1BZ_21185.
(2) 3-Methyl-2-oxobutanoic acid => 2-Dehydropantoate. 5,10-Methylenetetrahydrofolate + 3-Methyl-2-oxobutanoic acid + H2O <=> Tetrahydrofolate + 2-Dehydropantoate (R01226, EC 2.1.2.11). Catalysed by 3-methyl-2-oxobutanoate hydroxymethyltransferase: panB (ACG1BZ_18985).
(3) 2-Dehydropantoate <=> (R)-Pantoate. Reaction R02472.
(4) New starting compound: L-Aspartate => beta-Alanine. L-Aspartate <=> beta-Alanine + CO2 (R00489, EC 4.1.1.11). Catalysed by aspartate 1-decarboxylase: panD (ACG1BZ_01660), panD (ACG1BZ_01695).
(5) (R)-Pantoate + beta-Alanine => Pantothenate. ATP + (R)-Pantoate + beta-Alanine <=> AMP + Diphosphate + Pantothenate (R02473, EC 6.3.2.1). Catalysed by pantoate--beta-alanine ligase: panC (ACG1BZ_01655).

Further reactions:
- 3-Aminopropanal => beta-Alanine. 3-Aminopropanal + NAD+ + H2O <=> beta-Alanine + NADH + H+ (R00904, EC 1.2.1.3). Catalysed by aldehyde dehydrogenase (NAD+): ACG1BZ_05380, ACG1BZ_07180.
- Pantetheine 4'-phosphate <=> Dephospho-CoA. Dephospho-CoA + H2O <=> Pantetheine 4'-phosphate + AMP (R03036, EC 3.6.1.9). Catalysed by nucleoside triphosphate diphosphatase: mazG (ACG1BZ_16260).
- CoA + Apo-[acyl-carrier protein] => Acyl-carrier protein + Adenosine 3',5'-bisphosphate. CoA + Apo-[acyl-carrier protein] <=> Adenosine 3',5'-bisphosphate + Acyl-carrier protein (R01625, EC 2.7.8.7). Catalysed by holo-[acyl-carrier protein] synthase: acpS (ACG1BZ_16280); enterobactin synthetase component D / holo-[acyl-carrier protein] synthase: ACG1BZ_07865.
- Acyl-carrier protein => Pantetheine 4'-phosphate + Apo-[acyl-carrier protein]. Acyl-carrier protein + H2O <=> Pantetheine 4'-phosphate + Apo-[acyl-carrier protein] (R01623, EC 3.1.4.14). Catalysed by acyl carrier protein phosphodiesterase: ACG1BZ_22740.
- Pyruvate => (S)-2-Acetolactate. (S)-2-Acetolactate + CO2 <=> 2 Pyruvate (R00226, EC 2.2.1.6). Catalysed by acetolactate synthase I/II/III large subunit: ACG1BZ_03040, ACG1BZ_07185, ACG1BZ_12775; acetolactate synthase I/III small subunit: ilvN (ACG1BZ_03045).
- (S)-2-Acetolactate => (R)-2,3-Dihydroxy-3-methylbutanoate. (R)-2,3-Dihydroxy-3-methylbutanoate + NADP+ <=> (S)-2-Acetolactate + NADPH + H+ (R04439, EC 1.1.1.86). Catalysed by ketol-acid reductoisomerase: ilvC (ACG1BZ_03050).
- (R)-2,3-Dihydroxy-3-methylbutanoate => 3-Methyl-2-oxobutanoic acid. (R)-2,3-Dihydroxy-3-methylbutanoate <=> 3-Methyl-2-oxobutanoic acid + H2O (R04441, EC 4.2.1.9). Catalysed by dihydroxy-acid dehydratase: ilvD (ACG1BZ_21225).
- 3-Ureidopropionate => beta-Alanine. 3-Ureidopropionate + H2O <=> beta-Alanine + CO2 + Ammonia (R00905, EC 3.5.1.6). Catalysed by beta-ureidopropionase / N-carbamoyl-L-amino-acid hydrolase: ACG1BZ_03255.
- Pantetheine => Pantetheine 4'-phosphate. ATP + Pantetheine <=> ADP + Pantetheine 4'-phosphate (R02971, EC 2.7.1.33). Catalysed by type III pantothenate kinase: ACG1BZ_02535.
- N-((R)-Pantothenoyl)-L-cysteine => (R)-4'-Phosphopantothenoyl-L-cysteine. ATP + N-((R)-Pantothenoyl)-L-cysteine <=> ADP + (R)-4'-Phosphopantothenoyl-L-cysteine (R04391, EC 2.7.1.33). Catalysed by type III pantothenate kinase: ACG1BZ_02535.

This pathway is Pantothenate and CoA biosynthesis - Microbulbifer sp. CNSA002.
KEGG pathway mcns00770
Class: Metabolism > Metabolism of cofactors and vitamins

Modules complete in this genome:
- Valine/isoleucine biosynthesis, pyruvate => valine / 2-oxobutanoate => isoleucine (M00019)
- Coenzyme A biosynthesis, pantothenate => CoA (M00120)
